Purine and Pyrimidine Biosynthesis in an organism or community that the file does not name
Subsystem of iNJ661_middlebrook_ficha2 (rocobull/Trabalho_BS_Grupo1), a genome-scale metabolic model of an organism or community that the file does not name. It holds 22 reactions.
The model file names no subsystems; reactions are grouped by the subsystem or pathway that their identifiers have in BiGG, VMH, KEGG or MetaCyc, so a group may be only a fragment of its pathway.

- (S)-2-[5-Amino-1-(5-phospho-D-ribosyl)imidazole-4-carboxamido]succinate ⇌ 5-Amino-1-(5-Phospho-D-ribosyl)imidazole-4-carboxamide + Fumarate in the cytoplasm. adenylosuccinate lyase (EC 4.3.2.2), no gene assigned.
- 10-Formyltetrahydrofolate + 5-Amino-1-(5-Phospho-D-ribosyl)imidazole-4-carboxamide ⇌ 5-Formamido-1-(5-phospho-D-ribosyl)imidazole-4-carboxamide + 5,6,7,8-Tetrahydrofolate in the cytoplasm. phosphoribosylaminoimidazolecarboxamide formyltransferase (EC 2.1.2.3), no gene assigned.
- H2O + IMP ⇌ 5-Formamido-1-(5-phospho-D-ribosyl)imidazole-4-carboxamide in the cytoplasm. IMP cyclohydrolase (EC 2.1.2.3, 3.5.4.10), no gene assigned.
- 10-Formyltetrahydrofolate + N1-(5-Phospho-D-ribosyl)glycinamide ⇌ N2-Formyl-N1-(5-phospho-D-ribosyl)glycinamide + H+ + 5,6,7,8-Tetrahydrofolate in the cytoplasm. phosphoribosylglycinamide formyltransferase (EC 2.1.2.2), no gene assigned.
- ATP + N2-Formyl-N1-(5-phospho-D-ribosyl)glycinamide + L-Glutamine + H2O → ADP + 2-(Formamido)-N1-(5-phospho-D-ribosyl)acetamidine + L-Glutamate + H+ + Phosphate in the cytoplasm. phosphoribosylformylglycinamidine synthase (EC 6.3.5.3), no gene assigned.
- ATP + 2-(Formamido)-N1-(5-phospho-D-ribosyl)acetamidine → ADP + 5-amino-1-(5-phospho-D-ribosyl)imidazole + 2 H+ + Phosphate in the cytoplasm. phosphoribosylaminoimidazole synthase (EC 6.3.3.1), no gene assigned.
- 5-amino-1-(5-phospho-D-ribosyl)imidazole + ATP + Bicarbonate → 5-phosphoribosyl-5-carboxyaminoimidazole + ADP + H+ + Phosphate in the cytoplasm. phosphoribosylaminoimidazole carboxylase (EC 6.3.4.18), no gene assigned.
- 5-amino-1-(5-phospho-D-ribosyl)imidazole-4-carboxylate ⇌ 5-phosphoribosyl-5-carboxyaminoimidazole in the cytoplasm. phosphoribosylaminoimidazole carboxylase (mutase rxn) (EC 5.4.99.18), no gene assigned.
- N6-(1,2-Dicarboxyethyl)-AMP ⇌ AMP + Fumarate in the cytoplasm. adenylsuccinate lyase (EC 4.3.2.2), no gene assigned.
- L-Aspartate + GTP + IMP → N6-(1,2-Dicarboxyethyl)-AMP + GDP + 2 H+ + Phosphate in the cytoplasm. adenylosuccinate synthase (EC 6.3.4.4), no gene assigned.
- L-Aspartate + Carbamoyl phosphate → N-Carbamoyl-L-aspartate + H+ + Phosphate in the cytoplasm. aspartate carbamoyltransferase (EC 2.1.3.2), no gene assigned.
- (S)-Dihydroorotate + H2O ⇌ N-Carbamoyl-L-aspartate + H+ in the cytoplasm. dihydroorotase (EC 3.5.2.3), no gene assigned.
- ATP + L-Glutamine + H2O + UTP → ADP + CTP + L-Glutamate + 2 H+ + Phosphate in the cytoplasm. CTP synthase (glutamine) (EC 6.3.4.2), no gene assigned.
- (S)-Dihydroorotate + Ubiquinone-8 → Orotate + Ubiquinol-8 in the cytoplasm. dihydoorotic acid dehydrogenase (quinone8), no gene assigned.
- Orotidine 5'-phosphate + Diphosphate ⇌ Orotate + 5-Phospho-alpha-D-ribose 1-diphosphate in the cytoplasm. orotate phosphoribosyltransferase (EC 2.4.2.10), no gene assigned.
- L-Glutamine + H2O + 5-Phospho-alpha-D-ribose 1-diphosphate → L-Glutamate + Diphosphate + 5-Phospho-beta-D-ribosylamine in the cytoplasm. glutamine phosphoribosyldiphosphate amidotransferase (EC 2.4.2.14), no gene assigned.
- ATP + Glycine + 5-Phospho-beta-D-ribosylamine ⇌ ADP + N1-(5-Phospho-D-ribosyl)glycinamide + H+ + Phosphate in the cytoplasm. phosphoribosylglycinamide synthase (EC 6.3.4.13), no gene assigned.
- (S)-Dihydroorotate + Menaquinone 8 → Menaquinol 8 + Orotate in the cytoplasm. dihydroorotic acid (menaquinone-8), no gene assigned.
- H2O + IMP + NAD+ → H+ + NADH + Xanthosine 5'-phosphate in the cytoplasm. IMP dehydrogenase (EC 1.1.1.205), no gene assigned.
- ATP + L-Glutamine + H2O + Xanthosine 5'-phosphate → AMP + L-Glutamate + GMP + 2 H+ + Diphosphate in the cytoplasm. GMP synthase (EC 6.3.5.2), no gene assigned.
- H+ + Orotidine 5'-phosphate → CO2 + UMP in the cytoplasm. orotidine-5'-phosphate decarboxylase (EC 4.1.1.23), no gene assigned.
- alpha-D-Ribose 5-phosphate + Uracil ⇌ H2O + Pseudouridine 5'-phosphate in the cytoplasm. yUMP synthetase, no gene assigned.